Inositol phosphate metabolism in Saccharomyces cerevisiae S288C (part 2 of 2)
Subsystem of The Consensus Genome-Scale Metabolic Model of Yeast (cltorrealba/DC_dFBA_Zenteno), a genome-scale metabolic model of Saccharomyces cerevisiae S288C. It holds 213 reactions and 31 genes.

109. PI 3-P phosphatase (1-16:1, 2-18:1), Golgi membrane, EC 3.1.3.-
   H2O + 1-phosphatidyl-1D-myo-inositol 3-phosphate (1-16:1, 2-18:1) => phosphate + 2 H+ + 1-phosphatidyl-1D-myo-inositol (1-16:1, 2-18:1)  (Golgi membrane)
   Genes: SAC1 [YKL212W]
   Evidence: PMID 22345606
   Note: model.S(1640,1815) curated (PR #222)

110. phosphatidylinositol 4-kinase (1-16:1, 2-18:1), Golgi membrane, EC 2.7.1.67
   H+ + ATP + 1-phosphatidyl-1D-myo-inositol (1-16:1, 2-18:1) => ADP + 1-phosphatidyl-1D-myo-inositol 4-phosphate (1-16:1, 2-18:1)  (Golgi membrane)
   Genes: FRQ1 [YDR373W] and PIK1 [YNL267W]
   Evidence: PMID 22345606
   Note: model.S(1640,1525) curated (PR #222)

111. PI 4-P phosphatase (1-16:1, 2-18:1), Golgi membrane, EC 3.1.3.-
   H2O + 1-phosphatidyl-1D-myo-inositol 4-phosphate (1-16:1, 2-18:1) => phosphate + 2 H+ + 1-phosphatidyl-1D-myo-inositol (1-16:1, 2-18:1)  (Golgi membrane)
   Genes: SAC1 [YKL212W]
   Evidence: PMID 22345606
   Note: model.S(1640,1847) curated (PR #222)

112. PI 3-P phosphatase (1-18:0, 2-18:1), Golgi membrane, EC 3.1.3.-
   H2O + 1-phosphatidyl-1D-myo-inositol 3-phosphate (1-18:0, 2-18:1) => phosphate + 2 H+ + 1-phosphatidyl-1D-myo-inositol (1-18:0, 2-18:1)  (Golgi membrane)
   Genes: SAC1 [YKL212W]
   Evidence: PMID 22345606
   Note: model.S(1640,1816) curated (PR #222)

113. phosphatidylinositol 4-kinase (1-18:0, 2-18:1), Golgi membrane, EC 2.7.1.67
   H+ + ATP + 1-phosphatidyl-1D-myo-inositol (1-18:0, 2-18:1) => ADP + 1-phosphatidyl-1D-myo-inositol 4-phosphate (1-18:0, 2-18:1)  (Golgi membrane)
   Genes: FRQ1 [YDR373W] and PIK1 [YNL267W]
   Evidence: PMID 22345606
   Note: model.S(1640,1526) curated (PR #222)

114. PI 4-P phosphatase (1-18:0, 2-18:1), Golgi membrane, EC 3.1.3.-
   H2O + 1-phosphatidyl-1D-myo-inositol 4-phosphate (1-18:0, 2-18:1) => phosphate + 2 H+ + 1-phosphatidyl-1D-myo-inositol (1-18:0, 2-18:1)  (Golgi membrane)
   Genes: SAC1 [YKL212W]
   Evidence: PMID 22345606
   Note: model.S(1640,1848) curated (PR #222)

115. PI 3-P phosphatase (1-18:1, 2-18:1), Golgi membrane, EC 3.1.3.-
   H2O + 1-phosphatidyl-1D-myo-inositol 3-phosphate (1-18:1, 2-18:1) => phosphate + 2 H+ + 1-phosphatidyl-1D-myo-inositol (1-18:1, 2-18:1)  (Golgi membrane)
   Genes: SAC1 [YKL212W]
   Evidence: PMID 22345606
   Note: model.S(1640,1817) curated (PR #222)

116. phosphatidylinositol 4-kinase (1-18:1, 2-18:1), Golgi membrane, EC 2.7.1.67
   H+ + ATP + 1-phosphatidyl-1D-myo-inositol (1-18:1, 2-18:1) => ADP + 1-phosphatidyl-1D-myo-inositol 4-phosphate (1-18:1, 2-18:1)  (Golgi membrane)
   Genes: FRQ1 [YDR373W] and PIK1 [YNL267W]
   Evidence: PMID 22345606
   Note: model.S(1640,1527) curated (PR #222)

117. PI 4-P phosphatase (1-18:1, 2-18:1), Golgi membrane, EC 3.1.3.-
   H2O + 1-phosphatidyl-1D-myo-inositol 4-phosphate (1-18:1, 2-18:1) => phosphate + 2 H+ + 1-phosphatidyl-1D-myo-inositol (1-18:1, 2-18:1)  (Golgi membrane)
   Genes: SAC1 [YKL212W]
   Evidence: PMID 22345606
   Note: model.S(1640,1849) curated (PR #222)

118. PI 3,5-P2 phosphatase (1-16:0, 2-16:1), cell envelope, EC 3.1.3.-, 3.1.3.36
   H2O + 1-phosphatidyl-1D-myo-inositol 3,5-bisphosphate (1-16:0, 2-16:1) => 2 H+ + 1-phosphatidyl-1D-myo-inositol 3-phosphate (1-16:0, 2-16:1) + phosphate  (cell envelope)
   Genes: INP52 [YNL106C] or INP53 [YOR109W]
   Evidence: PMID 22345606
   Note: model.S(600,1850) curated (PR #222)

119. PI 3-P phosphatase (1-16:0, 2-16:1), cell envelope, EC 3.1.3.-, 3.1.3.36
   H2O + 1-phosphatidyl-1D-myo-inositol 3-phosphate (1-16:0, 2-16:1) => 2 H+ + 1-phosphatidyl-1D-myo-inositol (1-16:0, 2-16:1) + phosphate  (cell envelope)
   Genes: INP52 [YNL106C] or INP53 [YOR109W]
   Evidence: PMID 22345606
   Note: model.S(600,1786) curated (PR #222)

120. phosphatidylinositol 4-kinase (1-16:0, 2-16:1), cell envelope, EC 2.7.1.67
   H+ + ATP + 1-phosphatidyl-1D-myo-inositol (1-16:0, 2-16:1) => ADP + 1-phosphatidyl-1D-myo-inositol 4-phosphate (1-16:0, 2-16:1)  (cell envelope)
   Genes: LSB6 [YJL100W] or STT4 [YLR305C]
   Evidence: PMID 22345606
   Note: model.S(600,1504) curated (PR #222)

121. PI 4-P 5-kinase (1-16:0, 2-16:1), cell envelope, EC 2.7.1.68
   H+ + ATP + 1-phosphatidyl-1D-myo-inositol 4-phosphate (1-16:0, 2-16:1) => ADP + 1-phosphatidyl-1D-myo-inositol 4,5-bisphosphate (1-16:0, 2-16:1)  (cell envelope)
   Genes: MSS4 [YDR208W]
   Evidence: PMID 22345606
   Note: model.S(600,1552) curated (PR #222)

122. PI 4,5-P2 phosphatase (1-16:0, 2-16:1), cell envelope, EC 3.1.3.-, 3.1.3.36
   1-phosphatidyl-1D-myo-inositol 4,5-bisphosphate (1-16:0, 2-16:1) + H2O => 2 H+ + 1-phosphatidyl-1D-myo-inositol 4-phosphate (1-16:0, 2-16:1) + phosphate  (cell envelope)
   Genes: INP51 [YIL002C] or INP52 [YNL106C] or INP53 [YOR109W]
   Evidence: PMID 22345606
   Note: model.S(600,1866) curated (PR #222)

123. PI 4-P phosphatase (1-16:0, 2-16:1), cell envelope, EC 3.1.3.-, 3.1.3.36
   1-phosphatidyl-1D-myo-inositol 4-phosphate (1-16:0, 2-16:1) + H2O => 2 H+ + 1-phosphatidyl-1D-myo-inositol (1-16:0, 2-16:1) + phosphate  (cell envelope)
   Genes: INP52 [YNL106C] or INP53 [YOR109W]
   Evidence: PMID 22345606
   Note: model.S(600,1818) curated (PR #222)

124. PI 3,5-P2 phosphatase (1-16:1, 2-16:1), cell envelope, EC 3.1.3.-, 3.1.3.36
   H2O + 1-phosphatidyl-1D-myo-inositol 3,5-bisphosphate (1-16:1, 2-16:1) => 2 H+ + phosphate + 1-phosphatidyl-1D-myo-inositol 3-phosphate (1-16:1, 2-16:1)  (cell envelope)
   Genes: INP52 [YNL106C] or INP53 [YOR109W]
   Evidence: PMID 22345606
   Note: model.S(600,1851) curated (PR #222)

125. PI 3-P phosphatase (1-16:1, 2-16:1), cell envelope, EC 3.1.3.-, 3.1.3.36
   H2O + 1-phosphatidyl-1D-myo-inositol 3-phosphate (1-16:1, 2-16:1) => 2 H+ + 1-phosphatidyl-1D-myo-inositol (1-16:1, 2-16:1) + phosphate  (cell envelope)
   Genes: INP52 [YNL106C] or INP53 [YOR109W]
   Evidence: PMID 22345606
   Note: model.S(600,1787) curated (PR #222)

126. phosphatidylinositol 4-kinase (1-16:1, 2-16:1), cell envelope, EC 2.7.1.67
   H+ + ATP + 1-phosphatidyl-1D-myo-inositol (1-16:1, 2-16:1) => ADP + 1-phosphatidyl-1D-myo-inositol 4-phosphate (1-16:1, 2-16:1)  (cell envelope)
   Genes: LSB6 [YJL100W] or STT4 [YLR305C]
   Evidence: PMID 22345606
   Note: model.S(600,1505) curated (PR #222)

127. PI 4-P 5-kinase (1-16:1, 2-16:1), cell envelope, EC 2.7.1.68
   H+ + ATP + 1-phosphatidyl-1D-myo-inositol 4-phosphate (1-16:1, 2-16:1) => ADP + 1-phosphatidyl-1D-myo-inositol 4,5-bisphosphate (1-16:1, 2-16:1)  (cell envelope)
   Genes: MSS4 [YDR208W]
   Evidence: PMID 22345606
   Note: model.S(600,1553) curated (PR #222)

128. PI 4,5-P2 phosphatase (1-16:1, 2-16:1), cell envelope, EC 3.1.3.-, 3.1.3.36
   1-phosphatidyl-1D-myo-inositol 4,5-bisphosphate (1-16:1, 2-16:1) + H2O => 2 H+ + 1-phosphatidyl-1D-myo-inositol 4-phosphate (1-16:1, 2-16:1) + phosphate  (cell envelope)
   Genes: INP51 [YIL002C] or INP52 [YNL106C] or INP53 [YOR109W]
   Evidence: PMID 22345606
   Note: model.S(600,1867) curated (PR #222)

129. PI 4-P phosphatase (1-16:1, 2-16:1), cell envelope, EC 3.1.3.-, 3.1.3.36
   1-phosphatidyl-1D-myo-inositol 4-phosphate (1-16:1, 2-16:1) + H2O => 2 H+ + 1-phosphatidyl-1D-myo-inositol (1-16:1, 2-16:1) + phosphate  (cell envelope)
   Genes: INP52 [YNL106C] or INP53 [YOR109W]
   Evidence: PMID 22345606
   Note: model.S(600,1819) curated (PR #222)

130. PI 3,5-P2 phosphatase (1-18:0, 2-16:1), cell envelope, EC 3.1.3.-, 3.1.3.36
   H2O + 1-phosphatidyl-1D-myo-inositol 3,5-bisphosphate (1-18:0, 2-16:1) => 2 H+ + phosphate + 1-phosphatidyl-1D-myo-inositol 3-phosphate (1-18:0, 2-16:1)  (cell envelope)
   Genes: INP52 [YNL106C] or INP53 [YOR109W]
   Evidence: PMID 22345606
   Note: model.S(600,1852) curated (PR #222)

131. PI 3-P phosphatase (1-18:0, 2-16:1), cell envelope, EC 3.1.3.-, 3.1.3.36
   H2O + 1-phosphatidyl-1D-myo-inositol 3-phosphate (1-18:0, 2-16:1) => 2 H+ + 1-phosphatidyl-1D-myo-inositol (1-18:0, 2-16:1) + phosphate  (cell envelope)
   Genes: INP52 [YNL106C] or INP53 [YOR109W]
   Evidence: PMID 22345606
   Note: model.S(600,1788) curated (PR #222)

132. phosphatidylinositol 4-kinase (1-18:0, 2-16:1), cell envelope, EC 2.7.1.67
   H+ + ATP + 1-phosphatidyl-1D-myo-inositol (1-18:0, 2-16:1) => ADP + 1-phosphatidyl-1D-myo-inositol 4-phosphate (1-18:0, 2-16:1)  (cell envelope)
   Genes: LSB6 [YJL100W] or STT4 [YLR305C]
   Evidence: PMID 22345606
   Note: model.S(600,1506) curated (PR #222)

133. PI 4-P 5-kinase (1-18:0, 2-16:1), cell envelope, EC 2.7.1.68
   H+ + ATP + 1-phosphatidyl-1D-myo-inositol 4-phosphate (1-18:0, 2-16:1) => ADP + 1-phosphatidyl-1D-myo-inositol 4,5-bisphosphate (1-18:0, 2-16:1)  (cell envelope)
   Genes: MSS4 [YDR208W]
   Evidence: PMID 22345606
   Note: model.S(600,1554) curated (PR #222)

134. PI 4,5-P2 phosphatase (1-18:0, 2-16:1), cell envelope, EC 3.1.3.-, 3.1.3.36
   1-phosphatidyl-1D-myo-inositol 4,5-bisphosphate (1-18:0, 2-16:1) + H2O => 2 H+ + 1-phosphatidyl-1D-myo-inositol 4-phosphate (1-18:0, 2-16:1) + phosphate  (cell envelope)
   Genes: INP51 [YIL002C] or INP52 [YNL106C] or INP53 [YOR109W]
   Evidence: PMID 22345606
   Note: model.S(600,1868) curated (PR #222)

135. PI 4-P phosphatase (1-18:0, 2-16:1), cell envelope, EC 3.1.3.-, 3.1.3.36
   1-phosphatidyl-1D-myo-inositol 4-phosphate (1-18:0, 2-16:1) + H2O => 2 H+ + 1-phosphatidyl-1D-myo-inositol (1-18:0, 2-16:1) + phosphate  (cell envelope)
   Genes: INP52 [YNL106C] or INP53 [YOR109W]
   Evidence: PMID 22345606
   Note: model.S(600,1820) curated (PR #222)

136. PI 3,5-P2 phosphatase (1-18:1, 2-16:1), cell envelope, EC 3.1.3.-, 3.1.3.36
   H2O + 1-phosphatidyl-1D-myo-inositol 3,5-bisphosphate (1-18:1, 2-16:1) => 2 H+ + phosphate + 1-phosphatidyl-1D-myo-inositol 3-phosphate (1-18:1, 2-16:1)  (cell envelope)
   Genes: INP52 [YNL106C] or INP53 [YOR109W]
   Evidence: PMID 22345606
   Note: model.S(600,1853) curated (PR #222)

137. PI 3-P phosphatase (1-18:1, 2-16:1), cell envelope, EC 3.1.3.-, 3.1.3.36
   H2O + 1-phosphatidyl-1D-myo-inositol 3-phosphate (1-18:1, 2-16:1) => 2 H+ + 1-phosphatidyl-1D-myo-inositol (1-18:1, 2-16:1) + phosphate  (cell envelope)
   Genes: INP52 [YNL106C] or INP53 [YOR109W]
   Evidence: PMID 22345606
   Note: model.S(600,1789) curated (PR #222)

138. phosphatidylinositol 4-kinase (1-18:1, 2-16:1), cell envelope, EC 2.7.1.67
   H+ + ATP + 1-phosphatidyl-1D-myo-inositol (1-18:1, 2-16:1) => ADP + 1-phosphatidyl-1D-myo-inositol 4-phosphate (1-18:1, 2-16:1)  (cell envelope)
   Genes: LSB6 [YJL100W] or STT4 [YLR305C]
   Evidence: PMID 22345606
   Note: model.S(600,1507) curated (PR #222)

139. PI 4-P 5-kinase (1-18:1, 2-16:1), cell envelope, EC 2.7.1.68
   H+ + ATP + 1-phosphatidyl-1D-myo-inositol 4-phosphate (1-18:1, 2-16:1) => ADP + 1-phosphatidyl-1D-myo-inositol 4,5-bisphosphate (1-18:1, 2-16:1)  (cell envelope)
   Genes: MSS4 [YDR208W]
   Evidence: PMID 22345606
   Note: model.S(600,1555) curated (PR #222)

140. PI 4,5-P2 phosphatase (1-18:1, 2-16:1), cell envelope, EC 3.1.3.-, 3.1.3.36
   1-phosphatidyl-1D-myo-inositol 4,5-bisphosphate (1-18:1, 2-16:1) + H2O => 2 H+ + 1-phosphatidyl-1D-myo-inositol 4-phosphate (1-18:1, 2-16:1) + phosphate  (cell envelope)
   Genes: INP51 [YIL002C] or INP52 [YNL106C] or INP53 [YOR109W]
   Evidence: PMID 22345606
   Note: model.S(600,1869) curated (PR #222)

141. PI 4-P phosphatase (1-18:1, 2-16:1), cell envelope, EC 3.1.3.-, 3.1.3.36
   1-phosphatidyl-1D-myo-inositol 4-phosphate (1-18:1, 2-16:1) + H2O => 2 H+ + 1-phosphatidyl-1D-myo-inositol (1-18:1, 2-16:1) + phosphate  (cell envelope)
   Genes: INP52 [YNL106C] or INP53 [YOR109W]
   Evidence: PMID 22345606
   Note: model.S(600,1821) curated (PR #222)

142. PI 3,5-P2 phosphatase (1-16:0, 2-18:1), cell envelope, EC 3.1.3.-, 3.1.3.36
   H2O + 1-phosphatidyl-1D-myo-inositol 3,5-bisphosphate (1-16:0, 2-18:1) => 2 H+ + phosphate + 1-phosphatidyl-1D-myo-inositol 3-phosphate (1-16:0, 2-18:1)  (cell envelope)
   Genes: INP52 [YNL106C] or INP53 [YOR109W]
   Evidence: PMID 22345606
   Note: model.S(600,1854) curated (PR #222)

143. PI 3-P phosphatase (1-16:0, 2-18:1), cell envelope, EC 3.1.3.-, 3.1.3.36
   H2O + 1-phosphatidyl-1D-myo-inositol 3-phosphate (1-16:0, 2-18:1) => 2 H+ + 1-phosphatidyl-1D-myo-inositol (1-16:0, 2-18:1) + phosphate  (cell envelope)
   Genes: INP52 [YNL106C] or INP53 [YOR109W]
   Evidence: PMID 22345606
   Note: model.S(600,1790) curated (PR #222)

144. phosphatidylinositol 4-kinase (1-16:0, 2-18:1), cell envelope, EC 2.7.1.67
   H+ + ATP + 1-phosphatidyl-1D-myo-inositol (1-16:0, 2-18:1) => ADP + 1-phosphatidyl-1D-myo-inositol 4-phosphate (1-16:0, 2-18:1)  (cell envelope)
   Genes: LSB6 [YJL100W] or STT4 [YLR305C]
   Evidence: PMID 22345606
   Note: model.S(600,1508) curated (PR #222)

145. PI 4-P 5-kinase (1-16:0, 2-18:1), cell envelope, EC 2.7.1.68
   H+ + ATP + 1-phosphatidyl-1D-myo-inositol 4-phosphate (1-16:0, 2-18:1) => ADP + 1-phosphatidyl-1D-myo-inositol 4,5-bisphosphate (1-16:0, 2-18:1)  (cell envelope)
   Genes: MSS4 [YDR208W]
   Evidence: PMID 22345606
   Note: model.S(600,1556) curated (PR #222)

146. PI 4,5-P2 phosphatase (1-16:0, 2-18:1), cell envelope, EC 3.1.3.-, 3.1.3.36
   1-phosphatidyl-1D-myo-inositol 4,5-bisphosphate (1-16:0, 2-18:1) + H2O => 2 H+ + 1-phosphatidyl-1D-myo-inositol 4-phosphate (1-16:0, 2-18:1) + phosphate  (cell envelope)
   Genes: INP51 [YIL002C] or INP52 [YNL106C] or INP53 [YOR109W]
   Evidence: PMID 22345606
   Note: model.S(600,1870) curated (PR #222)

147. PI 4-P phosphatase (1-16:0, 2-18:1), cell envelope, EC 3.1.3.-, 3.1.3.36
   1-phosphatidyl-1D-myo-inositol 4-phosphate (1-16:0, 2-18:1) + H2O => 2 H+ + 1-phosphatidyl-1D-myo-inositol (1-16:0, 2-18:1) + phosphate  (cell envelope)
   Genes: INP52 [YNL106C] or INP53 [YOR109W]
   Evidence: PMID 22345606
   Note: model.S(600,1822) curated (PR #222)

148. PI 3,5-P2 phosphatase (1-16:1, 2-18:1), cell envelope, EC 3.1.3.-, 3.1.3.36
   H2O + 1-phosphatidyl-1D-myo-inositol 3,5-bisphosphate (1-16:1, 2-18:1) => 2 H+ + phosphate + 1-phosphatidyl-1D-myo-inositol 3-phosphate (1-16:1, 2-18:1)  (cell envelope)
   Genes: INP52 [YNL106C] or INP53 [YOR109W]
   Evidence: PMID 22345606
   Note: model.S(600,1855) curated (PR #222)

149. PI 3-P phosphatase (1-16:1, 2-18:1), cell envelope, EC 3.1.3.-, 3.1.3.36
   H2O + 1-phosphatidyl-1D-myo-inositol 3-phosphate (1-16:1, 2-18:1) => 2 H+ + 1-phosphatidyl-1D-myo-inositol (1-16:1, 2-18:1) + phosphate  (cell envelope)
   Genes: INP52 [YNL106C] or INP53 [YOR109W]
   Evidence: PMID 22345606
   Note: model.S(600,1791) curated (PR #222)

150. phosphatidylinositol 4-kinase (1-16:1, 2-18:1), cell envelope, EC 2.7.1.67
   H+ + ATP + 1-phosphatidyl-1D-myo-inositol (1-16:1, 2-18:1) => ADP + 1-phosphatidyl-1D-myo-inositol 4-phosphate (1-16:1, 2-18:1)  (cell envelope)
   Genes: LSB6 [YJL100W] or STT4 [YLR305C]
   Evidence: PMID 22345606
   Note: model.S(600,1509) curated (PR #222)

151. PI 4-P 5-kinase (1-16:1, 2-18:1), cell envelope, EC 2.7.1.68
   H+ + ATP + 1-phosphatidyl-1D-myo-inositol 4-phosphate (1-16:1, 2-18:1) => ADP + 1-phosphatidyl-1D-myo-inositol 4,5-bisphosphate (1-16:1, 2-18:1)  (cell envelope)
   Genes: MSS4 [YDR208W]
   Evidence: PMID 22345606
   Note: model.S(600,1557) curated (PR #222)

152. PI 4,5-P2 phosphatase (1-16:1, 2-18:1), cell envelope, EC 3.1.3.-, 3.1.3.36
   1-phosphatidyl-1D-myo-inositol 4,5-bisphosphate (1-16:1, 2-18:1) + H2O => 2 H+ + 1-phosphatidyl-1D-myo-inositol 4-phosphate (1-16:1, 2-18:1) + phosphate  (cell envelope)
   Genes: INP51 [YIL002C] or INP52 [YNL106C] or INP53 [YOR109W]
   Evidence: PMID 22345606
   Note: model.S(600,1871) curated (PR #222)

153. PI 4-P phosphatase (1-16:1, 2-18:1), cell envelope, EC 3.1.3.-, 3.1.3.36
   1-phosphatidyl-1D-myo-inositol 4-phosphate (1-16:1, 2-18:1) + H2O => 2 H+ + 1-phosphatidyl-1D-myo-inositol (1-16:1, 2-18:1) + phosphate  (cell envelope)
   Genes: INP52 [YNL106C] or INP53 [YOR109W]
   Evidence: PMID 22345606
   Note: model.S(600,1823) curated (PR #222)

154. PI 3,5-P2 phosphatase (1-18:0, 2-18:1), cell envelope, EC 3.1.3.-, 3.1.3.36
   H2O + 1-phosphatidyl-1D-myo-inositol 3,5-bisphosphate (1-18:0, 2-18:1) => 2 H+ + phosphate + 1-phosphatidyl-1D-myo-inositol 3-phosphate (1-18:0, 2-18:1)  (cell envelope)
   Genes: INP52 [YNL106C] or INP53 [YOR109W]
   Evidence: PMID 22345606
   Note: model.S(600,1856) curated (PR #222)

155. PI 3-P phosphatase (1-18:0, 2-18:1), cell envelope, EC 3.1.3.-, 3.1.3.36
   H2O + 1-phosphatidyl-1D-myo-inositol 3-phosphate (1-18:0, 2-18:1) => 2 H+ + 1-phosphatidyl-1D-myo-inositol (1-18:0, 2-18:1) + phosphate  (cell envelope)
   Genes: INP52 [YNL106C] or INP53 [YOR109W]
   Evidence: PMID 22345606
   Note: model.S(600,1792) curated (PR #222)

156. phosphatidylinositol 4-kinase (1-18:0, 2-18:1), cell envelope, EC 2.7.1.67
   H+ + ATP + 1-phosphatidyl-1D-myo-inositol (1-18:0, 2-18:1) => ADP + 1-phosphatidyl-1D-myo-inositol 4-phosphate (1-18:0, 2-18:1)  (cell envelope)
   Genes: LSB6 [YJL100W] or STT4 [YLR305C]
   Evidence: PMID 22345606
   Note: model.S(600,1510) curated (PR #222)

157. PI 4-P 5-kinase (1-18:0, 2-18:1), cell envelope, EC 2.7.1.68
   H+ + ATP + 1-phosphatidyl-1D-myo-inositol 4-phosphate (1-18:0, 2-18:1) => ADP + 1-phosphatidyl-1D-myo-inositol 4,5-bisphosphate (1-18:0, 2-18:1)  (cell envelope)
   Genes: MSS4 [YDR208W]
   Evidence: PMID 22345606
   Note: model.S(600,1558) curated (PR #222)

158. PI 4,5-P2 phosphatase (1-18:0, 2-18:1), cell envelope, EC 3.1.3.-, 3.1.3.36
   1-phosphatidyl-1D-myo-inositol 4,5-bisphosphate (1-18:0, 2-18:1) + H2O => 2 H+ + 1-phosphatidyl-1D-myo-inositol 4-phosphate (1-18:0, 2-18:1) + phosphate  (cell envelope)
   Genes: INP51 [YIL002C] or INP52 [YNL106C] or INP53 [YOR109W]
   Evidence: PMID 22345606
   Note: model.S(600,1872) curated (PR #222)

159. PI 4-P phosphatase (1-18:0, 2-18:1), cell envelope, EC 3.1.3.-, 3.1.3.36
   1-phosphatidyl-1D-myo-inositol 4-phosphate (1-18:0, 2-18:1) + H2O => 2 H+ + 1-phosphatidyl-1D-myo-inositol (1-18:0, 2-18:1) + phosphate  (cell envelope)
   Genes: INP52 [YNL106C] or INP53 [YOR109W]
   Evidence: PMID 22345606
   Note: model.S(600,1824) curated (PR #222)

160. PI 3,5-P2 phosphatase (1-18:1, 2-18:1), cell envelope, EC 3.1.3.-, 3.1.3.36
   H2O + 1-phosphatidyl-1D-myo-inositol 3,5-bisphosphate (1-18:1, 2-18:1) => 2 H+ + phosphate + 1-phosphatidyl-1D-myo-inositol 3-phosphate (1-18:1, 2-18:1)  (cell envelope)
   Genes: INP52 [YNL106C] or INP53 [YOR109W]
   Evidence: PMID 22345606
   Note: model.S(600,1857) curated (PR #222)

161. PI 3-P phosphatase (1-18:1, 2-18:1), cell envelope, EC 3.1.3.-, 3.1.3.36
   H2O + 1-phosphatidyl-1D-myo-inositol 3-phosphate (1-18:1, 2-18:1) => 2 H+ + 1-phosphatidyl-1D-myo-inositol (1-18:1, 2-18:1) + phosphate  (cell envelope)
   Genes: INP52 [YNL106C] or INP53 [YOR109W]
   Evidence: PMID 22345606
   Note: model.S(600,1793) curated (PR #222)

162. phosphatidylinositol 4-kinase (1-18:1, 2-18:1), cell envelope, EC 2.7.1.67
   H+ + ATP + 1-phosphatidyl-1D-myo-inositol (1-18:1, 2-18:1) => ADP + 1-phosphatidyl-1D-myo-inositol 4-phosphate (1-18:1, 2-18:1)  (cell envelope)
   Genes: LSB6 [YJL100W] or STT4 [YLR305C]
   Evidence: PMID 22345606
   Note: model.S(600,1511) curated (PR #222)

163. PI 4-P 5-kinase (1-18:1, 2-18:1), cell envelope, EC 2.7.1.68
   H+ + ATP + 1-phosphatidyl-1D-myo-inositol 4-phosphate (1-18:1, 2-18:1) => ADP + 1-phosphatidyl-1D-myo-inositol 4,5-bisphosphate (1-18:1, 2-18:1)  (cell envelope)
   Genes: MSS4 [YDR208W]
   Evidence: PMID 22345606
   Note: model.S(600,1559) curated (PR #222)

164. PI 4,5-P2 phosphatase (1-18:1, 2-18:1), cell envelope, EC 3.1.3.-, 3.1.3.36
   1-phosphatidyl-1D-myo-inositol 4,5-bisphosphate (1-18:1, 2-18:1) + H2O => 2 H+ + 1-phosphatidyl-1D-myo-inositol 4-phosphate (1-18:1, 2-18:1) + phosphate  (cell envelope)
   Genes: INP51 [YIL002C] or INP52 [YNL106C] or INP53 [YOR109W]
   Evidence: PMID 22345606
   Note: model.S(600,1873) curated (PR #222)

165. PI 4-P phosphatase (1-18:1, 2-18:1), cell envelope, EC 3.1.3.-, 3.1.3.36
   1-phosphatidyl-1D-myo-inositol 4-phosphate (1-18:1, 2-18:1) + H2O => 2 H+ + 1-phosphatidyl-1D-myo-inositol (1-18:1, 2-18:1) + phosphate  (cell envelope)
   Genes: INP52 [YNL106C] or INP53 [YOR109W]
   Evidence: PMID 22345606
   Note: model.S(600,1825) curated (PR #222)

166. PI 3,5-P2 phosphatase (1-16:0, 2-16:1), cytoplasm, EC 3.1.3.-, 3.1.3.36
   H2O + 1-phosphatidyl-1D-myo-inositol 3,5-bisphosphate (1-16:0, 2-16:1) => 2 H+ + phosphate + 1-phosphatidyl-1D-myo-inositol 3-phosphate (1-16:0, 2-16:1)  (cytoplasm)
   Genes: INP52 [YNL106C] or INP53 [YOR109W]
   Evidence: PMID 22345606
   Note: model.S(601,1858) curated (PR #222)

167. PI 3-P phosphatase (1-16:0, 2-16:1), cytoplasm, EC 3.1.3.-, 3.1.3.36, 3.1.3.64
   H2O + 1-phosphatidyl-1D-myo-inositol 3-phosphate (1-16:0, 2-16:1) => 2 H+ + phosphate + 1-phosphatidyl-1D-myo-inositol (1-16:0, 2-16:1)  (cytoplasm)
   Genes: YMR1 [YJR110W] or INP52 [YNL106C] or INP53 [YOR109W]
   Evidence: PMID 22345606
   Note: model.S(601,1794) curated (PR #222)

168. PI 3,5-P2 phosphatase (1-16:1, 2-16:1), cytoplasm, EC 3.1.3.-, 3.1.3.36
   H2O + 1-phosphatidyl-1D-myo-inositol 3,5-bisphosphate (1-16:1, 2-16:1) => 2 H+ + phosphate + 1-phosphatidyl-1D-myo-inositol 3-phosphate (1-16:1, 2-16:1)  (cytoplasm)
   Genes: INP52 [YNL106C] or INP53 [YOR109W]
   Evidence: PMID 22345606
   Note: model.S(601,1859) curated (PR #222)

169. PI 3-P phosphatase (1-16:1, 2-16:1), cytoplasm, EC 3.1.3.-, 3.1.3.36, 3.1.3.64
   H2O + 1-phosphatidyl-1D-myo-inositol 3-phosphate (1-16:1, 2-16:1) => 2 H+ + phosphate + 1-phosphatidyl-1D-myo-inositol (1-16:1, 2-16:1)  (cytoplasm)
   Genes: YMR1 [YJR110W] or INP52 [YNL106C] or INP53 [YOR109W]
   Evidence: PMID 22345606
   Note: model.S(601,1795) curated (PR #222)

170. PI 3,5-P2 phosphatase (1-18:0, 2-16:1), cytoplasm, EC 3.1.3.-, 3.1.3.36
   H2O + 1-phosphatidyl-1D-myo-inositol 3,5-bisphosphate (1-18:0, 2-16:1) => 2 H+ + phosphate + 1-phosphatidyl-1D-myo-inositol 3-phosphate (1-18:0, 2-16:1)  (cytoplasm)
   Genes: INP52 [YNL106C] or INP53 [YOR109W]
   Evidence: PMID 22345606
   Note: model.S(601,1860) curated (PR #222)

171. PI 3-P phosphatase (1-18:0, 2-16:1), cytoplasm, EC 3.1.3.-, 3.1.3.36, 3.1.3.64
   H2O + 1-phosphatidyl-1D-myo-inositol 3-phosphate (1-18:0, 2-16:1) => 2 H+ + phosphate + 1-phosphatidyl-1D-myo-inositol (1-18:0, 2-16:1)  (cytoplasm)
   Genes: YMR1 [YJR110W] or INP52 [YNL106C] or INP53 [YOR109W]
   Evidence: PMID 22345606
   Note: model.S(601,1796) curated (PR #222)

172. PI 3,5-P2 phosphatase (1-18:1, 2-16:1), cytoplasm, EC 3.1.3.-, 3.1.3.36
   H2O + 1-phosphatidyl-1D-myo-inositol 3,5-bisphosphate (1-18:1, 2-16:1) => 2 H+ + phosphate + 1-phosphatidyl-1D-myo-inositol 3-phosphate (1-18:1, 2-16:1)  (cytoplasm)
   Genes: INP52 [YNL106C] or INP53 [YOR109W]
   Evidence: PMID 22345606
   Note: model.S(601,1861) curated (PR #222)

173. PI 3-P phosphatase (1-18:1, 2-16:1), cytoplasm, EC 3.1.3.-, 3.1.3.36, 3.1.3.64
   H2O + 1-phosphatidyl-1D-myo-inositol 3-phosphate (1-18:1, 2-16:1) => 2 H+ + phosphate + 1-phosphatidyl-1D-myo-inositol (1-18:1, 2-16:1)  (cytoplasm)
   Genes: YMR1 [YJR110W] or INP52 [YNL106C] or INP53 [YOR109W]
   Evidence: PMID 22345606
   Note: model.S(601,1797) curated (PR #222)

174. PI 3,5-P2 phosphatase (1-16:0, 2-18:1), cytoplasm, EC 3.1.3.-, 3.1.3.36
   H2O + 1-phosphatidyl-1D-myo-inositol 3,5-bisphosphate (1-16:0, 2-18:1) => 2 H+ + phosphate + 1-phosphatidyl-1D-myo-inositol 3-phosphate (1-16:0, 2-18:1)  (cytoplasm)
   Genes: INP52 [YNL106C] or INP53 [YOR109W]
   Evidence: PMID 22345606
   Note: model.S(601,1862) curated (PR #222)

175. PI 3-P phosphatase (1-16:0, 2-18:1), cytoplasm, EC 3.1.3.-, 3.1.3.36, 3.1.3.64
   H2O + 1-phosphatidyl-1D-myo-inositol 3-phosphate (1-16:0, 2-18:1) => 2 H+ + phosphate + 1-phosphatidyl-1D-myo-inositol (1-16:0, 2-18:1)  (cytoplasm)
   Genes: YMR1 [YJR110W] or INP52 [YNL106C] or INP53 [YOR109W]
   Evidence: PMID 22345606
   Note: model.S(601,1798) curated (PR #222)

176. PI 3,5-P2 phosphatase (1-16:1, 2-18:1), cytoplasm, EC 3.1.3.-, 3.1.3.36
   H2O + 1-phosphatidyl-1D-myo-inositol 3,5-bisphosphate (1-16:1, 2-18:1) => 2 H+ + phosphate + 1-phosphatidyl-1D-myo-inositol 3-phosphate (1-16:1, 2-18:1)  (cytoplasm)
   Genes: INP52 [YNL106C] or INP53 [YOR109W]
   Evidence: PMID 22345606
   Note: model.S(601,1863) curated (PR #222)

177. PI 3-P phosphatase (1-16:1, 2-18:1), cytoplasm, EC 3.1.3.-, 3.1.3.36, 3.1.3.64
   H2O + 1-phosphatidyl-1D-myo-inositol 3-phosphate (1-16:1, 2-18:1) => 2 H+ + phosphate + 1-phosphatidyl-1D-myo-inositol (1-16:1, 2-18:1)  (cytoplasm)
   Genes: YMR1 [YJR110W] or INP52 [YNL106C] or INP53 [YOR109W]
   Evidence: PMID 22345606
   Note: model.S(601,1799) curated (PR #222)

178. PI 3,5-P2 phosphatase (1-18:0, 2-18:1), cytoplasm, EC 3.1.3.-, 3.1.3.36
   H2O + 1-phosphatidyl-1D-myo-inositol 3,5-bisphosphate (1-18:0, 2-18:1) => 2 H+ + phosphate + 1-phosphatidyl-1D-myo-inositol 3-phosphate (1-18:0, 2-18:1)  (cytoplasm)
   Genes: INP52 [YNL106C] or INP53 [YOR109W]
   Evidence: PMID 22345606
   Note: model.S(601,1864) curated (PR #222)

179. PI 3-P phosphatase (1-18:0, 2-18:1), cytoplasm, EC 3.1.3.-, 3.1.3.36, 3.1.3.64
   H2O + 1-phosphatidyl-1D-myo-inositol 3-phosphate (1-18:0, 2-18:1) => 2 H+ + phosphate + 1-phosphatidyl-1D-myo-inositol (1-18:0, 2-18:1)  (cytoplasm)
   Genes: YMR1 [YJR110W] or INP52 [YNL106C] or INP53 [YOR109W]
   Evidence: PMID 22345606
   Note: model.S(601,1800) curated (PR #222)

180. PI 3,5-P2 phosphatase (1-18:1, 2-18:1), cytoplasm, EC 3.1.3.-, 3.1.3.36
   H2O + 1-phosphatidyl-1D-myo-inositol 3,5-bisphosphate (1-18:1, 2-18:1) => 2 H+ + phosphate + 1-phosphatidyl-1D-myo-inositol 3-phosphate (1-18:1, 2-18:1)  (cytoplasm)
   Genes: INP52 [YNL106C] or INP53 [YOR109W]
   Evidence: PMID 22345606
   Note: model.S(601,1865) curated (PR #222)

181. PI 3-P phosphatase (1-18:1, 2-18:1), cytoplasm, EC 3.1.3.-, 3.1.3.36, 3.1.3.64
   H2O + 1-phosphatidyl-1D-myo-inositol 3-phosphate (1-18:1, 2-18:1) => 2 H+ + phosphate + 1-phosphatidyl-1D-myo-inositol (1-18:1, 2-18:1)  (cytoplasm)
   Genes: YMR1 [YJR110W] or INP52 [YNL106C] or INP53 [YOR109W]
   Evidence: PMID 22345606
   Note: model.S(601,1801) curated (PR #222)

182. PI 4,5-P2 phosphatase (1-16:0, 2-16:1), cytoplasm, EC 3.1.3.-, 3.1.3.36
   H2O + 1-phosphatidyl-1D-myo-inositol 4,5-bisphosphate (1-16:0, 2-16:1) => 2 H+ + phosphate + 1-phosphatidyl-1D-myo-inositol 4-phosphate (1-16:0, 2-16:1)  (cytoplasm)
   Genes: INP51 [YIL002C] or INP52 [YNL106C] or INP53 [YOR109W]
   Evidence: PMID 22345606
   Note: model.S(601,1874) curated (PR #222)

183. PI 4-P phosphatase (1-16:0, 2-16:1), cytoplasm, EC 3.1.3.-, 3.1.3.36
   H2O + 1-phosphatidyl-1D-myo-inositol 4-phosphate (1-16:0, 2-16:1) => 2 H+ + phosphate + 1-phosphatidyl-1D-myo-inositol (1-16:0, 2-16:1)  (cytoplasm)
   Genes: INP52 [YNL106C] or INP53 [YOR109W]
   Evidence: PMID 22345606
   Note: model.S(601,1826) curated (PR #222)

184. PI 4,5-P2 phosphatase (1-16:1, 2-16:1), cytoplasm, EC 3.1.3.-, 3.1.3.36
   H2O + 1-phosphatidyl-1D-myo-inositol 4,5-bisphosphate (1-16:1, 2-16:1) => 2 H+ + phosphate + 1-phosphatidyl-1D-myo-inositol 4-phosphate (1-16:1, 2-16:1)  (cytoplasm)
   Genes: INP51 [YIL002C] or INP52 [YNL106C] or INP53 [YOR109W]
   Evidence: PMID 22345606
   Note: model.S(601,1875) curated (PR #222)

185. PI 4-P phosphatase (1-16:1, 2-16:1), cytoplasm, EC 3.1.3.-, 3.1.3.36
   H2O + 1-phosphatidyl-1D-myo-inositol 4-phosphate (1-16:1, 2-16:1) => 2 H+ + phosphate + 1-phosphatidyl-1D-myo-inositol (1-16:1, 2-16:1)  (cytoplasm)
   Genes: INP52 [YNL106C] or INP53 [YOR109W]
   Evidence: PMID 22345606
   Note: model.S(601,1827) curated (PR #222)

186. PI 4,5-P2 phosphatase (1-18:0, 2-16:1), cytoplasm, EC 3.1.3.-, 3.1.3.36
   H2O + 1-phosphatidyl-1D-myo-inositol 4,5-bisphosphate (1-18:0, 2-16:1) => 2 H+ + phosphate + 1-phosphatidyl-1D-myo-inositol 4-phosphate (1-18:0, 2-16:1)  (cytoplasm)
   Genes: INP51 [YIL002C] or INP52 [YNL106C] or INP53 [YOR109W]
   Evidence: PMID 22345606
   Note: model.S(601,1876) curated (PR #222)

187. PI 4-P phosphatase (1-18:0, 2-16:1), cytoplasm, EC 3.1.3.-, 3.1.3.36
   H2O + 1-phosphatidyl-1D-myo-inositol 4-phosphate (1-18:0, 2-16:1) => 2 H+ + phosphate + 1-phosphatidyl-1D-myo-inositol (1-18:0, 2-16:1)  (cytoplasm)
   Genes: INP52 [YNL106C] or INP53 [YOR109W]
   Evidence: PMID 22345606
   Note: model.S(601,1828) curated (PR #222)

188. PI 4,5-P2 phosphatase (1-18:1, 2-16:1), cytoplasm, EC 3.1.3.-, 3.1.3.36
   H2O + 1-phosphatidyl-1D-myo-inositol 4,5-bisphosphate (1-18:1, 2-16:1) => 2 H+ + phosphate + 1-phosphatidyl-1D-myo-inositol 4-phosphate (1-18:1, 2-16:1)  (cytoplasm)
   Genes: INP51 [YIL002C] or INP52 [YNL106C] or INP53 [YOR109W]
   Evidence: PMID 22345606
   Note: model.S(601,1877) curated (PR #222)

189. PI 4-P phosphatase (1-18:1, 2-16:1), cytoplasm, EC 3.1.3.-, 3.1.3.36
   H2O + 1-phosphatidyl-1D-myo-inositol 4-phosphate (1-18:1, 2-16:1) => 2 H+ + phosphate + 1-phosphatidyl-1D-myo-inositol (1-18:1, 2-16:1)  (cytoplasm)
   Genes: INP52 [YNL106C] or INP53 [YOR109W]
   Evidence: PMID 22345606
   Note: model.S(601,1829) curated (PR #222)

190. PI 4,5-P2 phosphatase (1-16:0, 2-18:1), cytoplasm, EC 3.1.3.-, 3.1.3.36
   H2O + 1-phosphatidyl-1D-myo-inositol 4,5-bisphosphate (1-16:0, 2-18:1) => 2 H+ + phosphate + 1-phosphatidyl-1D-myo-inositol 4-phosphate (1-16:0, 2-18:1)  (cytoplasm)
   Genes: INP51 [YIL002C] or INP52 [YNL106C] or INP53 [YOR109W]
   Evidence: PMID 22345606
   Note: model.S(601,1878) curated (PR #222)

191. PI 4-P phosphatase (1-16:0, 2-18:1), cytoplasm, EC 3.1.3.-, 3.1.3.36
   H2O + 1-phosphatidyl-1D-myo-inositol 4-phosphate (1-16:0, 2-18:1) => 2 H+ + phosphate + 1-phosphatidyl-1D-myo-inositol (1-16:0, 2-18:1)  (cytoplasm)
   Genes: INP52 [YNL106C] or INP53 [YOR109W]
   Evidence: PMID 22345606
   Note: model.S(601,1830) curated (PR #222)

192. PI 4,5-P2 phosphatase (1-16:1, 2-18:1), cytoplasm, EC 3.1.3.-, 3.1.3.36
   H2O + 1-phosphatidyl-1D-myo-inositol 4,5-bisphosphate (1-16:1, 2-18:1) => 2 H+ + phosphate + 1-phosphatidyl-1D-myo-inositol 4-phosphate (1-16:1, 2-18:1)  (cytoplasm)
   Genes: INP51 [YIL002C] or INP52 [YNL106C] or INP53 [YOR109W]
   Evidence: PMID 22345606
   Note: model.S(601,1879) curated (PR #222)

193. PI 4-P phosphatase (1-16:1, 2-18:1), cytoplasm, EC 3.1.3.-, 3.1.3.36
   H2O + 1-phosphatidyl-1D-myo-inositol 4-phosphate (1-16:1, 2-18:1) => 2 H+ + phosphate + 1-phosphatidyl-1D-myo-inositol (1-16:1, 2-18:1)  (cytoplasm)
   Genes: INP52 [YNL106C] or INP53 [YOR109W]
   Evidence: PMID 22345606
   Note: model.S(601,1831) curated (PR #222)

194. PI 4,5-P2 phosphatase (1-18:0, 2-18:1), cytoplasm, EC 3.1.3.-, 3.1.3.36
   H2O + 1-phosphatidyl-1D-myo-inositol 4,5-bisphosphate (1-18:0, 2-18:1) => 2 H+ + phosphate + 1-phosphatidyl-1D-myo-inositol 4-phosphate (1-18:0, 2-18:1)  (cytoplasm)
   Genes: INP51 [YIL002C] or INP52 [YNL106C] or INP53 [YOR109W]
   Evidence: PMID 22345606
   Note: model.S(601,1880) curated (PR #222)

195. PI 4-P phosphatase (1-18:0, 2-18:1), cytoplasm, EC 3.1.3.-, 3.1.3.36
   H2O + 1-phosphatidyl-1D-myo-inositol 4-phosphate (1-18:0, 2-18:1) => 2 H+ + phosphate + 1-phosphatidyl-1D-myo-inositol (1-18:0, 2-18:1)  (cytoplasm)
   Genes: INP52 [YNL106C] or INP53 [YOR109W]
   Evidence: PMID 22345606
   Note: model.S(601,1832) curated (PR #222)

196. PI 4,5-P2 phosphatase (1-18:1, 2-18:1), cytoplasm, EC 3.1.3.-, 3.1.3.36
   H2O + 1-phosphatidyl-1D-myo-inositol 4,5-bisphosphate (1-18:1, 2-18:1) => 2 H+ + phosphate + 1-phosphatidyl-1D-myo-inositol 4-phosphate (1-18:1, 2-18:1)  (cytoplasm)
   Genes: INP51 [YIL002C] or INP52 [YNL106C] or INP53 [YOR109W]
   Evidence: PMID 22345606
   Note: model.S(601,1881) curated (PR #222)

197. PI 4-P phosphatase (1-18:1, 2-18:1), cytoplasm, EC 3.1.3.-, 3.1.3.36
   H2O + 1-phosphatidyl-1D-myo-inositol 4-phosphate (1-18:1, 2-18:1) => 2 H+ + phosphate + 1-phosphatidyl-1D-myo-inositol (1-18:1, 2-18:1)  (cytoplasm)
   Genes: INP52 [YNL106C] or INP53 [YOR109W]
   Evidence: PMID 22345606
   Note: model.S(601,1833) curated (PR #222)

198. PI 4,5-P2 phosphatase (1-16:0, 2-16:1), ER membrane, EC 3.1.3.36
   H2O + 1-phosphatidyl-1D-myo-inositol 4,5-bisphosphate (1-16:0, 2-16:1) => 2 H+ + phosphate + 1-phosphatidyl-1D-myo-inositol 4-phosphate (1-16:0, 2-16:1)  (endoplasmic reticulum membrane)
   Genes: INP54 [YOL065C]
   Evidence: PMID 22345606
   Note: model.S(1281,1882) curated (PR #222)

199. PI 4-P phosphatase (1-16:0, 2-16:1), ER membrane, EC 3.1.3.-
   H2O + 1-phosphatidyl-1D-myo-inositol 4-phosphate (1-16:0, 2-16:1) => 2 H+ + phosphate + 1-phosphatidyl-1D-myo-inositol (1-16:0, 2-16:1)  (endoplasmic reticulum membrane)
   Genes: SAC1 [YKL212W]
   Evidence: PMID 22345606
   Note: model.S(1281,1834) curated (PR #222)

200. PI 4,5-P2 phosphatase (1-16:1, 2-16:1), ER membrane, EC 3.1.3.36
   H2O + 1-phosphatidyl-1D-myo-inositol 4,5-bisphosphate (1-16:1, 2-16:1) => 2 H+ + phosphate + 1-phosphatidyl-1D-myo-inositol 4-phosphate (1-16:1, 2-16:1)  (endoplasmic reticulum membrane)
   Genes: INP54 [YOL065C]
   Evidence: PMID 22345606
   Note: model.S(1281,1883) curated (PR #222)

201. PI 4-P phosphatase (1-16:1, 2-16:1), ER membrane, EC 3.1.3.-
   H2O + 1-phosphatidyl-1D-myo-inositol 4-phosphate (1-16:1, 2-16:1) => 2 H+ + phosphate + 1-phosphatidyl-1D-myo-inositol (1-16:1, 2-16:1)  (endoplasmic reticulum membrane)
   Genes: SAC1 [YKL212W]
   Evidence: PMID 22345606
   Note: model.S(1281,1835) curated (PR #222)

202. PI 4,5-P2 phosphatase (1-18:0, 2-16:1), ER membrane, EC 3.1.3.36
   H2O + 1-phosphatidyl-1D-myo-inositol 4,5-bisphosphate (1-18:0, 2-16:1) => 2 H+ + phosphate + 1-phosphatidyl-1D-myo-inositol 4-phosphate (1-18:0, 2-16:1)  (endoplasmic reticulum membrane)
   Genes: INP54 [YOL065C]
   Evidence: PMID 22345606
   Note: model.S(1281,1884) curated (PR #222)

203. PI 4-P phosphatase (1-18:0, 2-16:1), ER membrane, EC 3.1.3.-
   H2O + 1-phosphatidyl-1D-myo-inositol 4-phosphate (1-18:0, 2-16:1) => 2 H+ + phosphate + 1-phosphatidyl-1D-myo-inositol (1-18:0, 2-16:1)  (endoplasmic reticulum membrane)
   Genes: SAC1 [YKL212W]
   Evidence: PMID 22345606
   Note: model.S(1281,1836) curated (PR #222)

204. PI 4,5-P2 phosphatase (1-18:1, 2-16:1), ER membrane, EC 3.1.3.36
   H2O + 1-phosphatidyl-1D-myo-inositol 4,5-bisphosphate (1-18:1, 2-16:1) => 2 H+ + phosphate + 1-phosphatidyl-1D-myo-inositol 4-phosphate (1-18:1, 2-16:1)  (endoplasmic reticulum membrane)
   Genes: INP54 [YOL065C]
   Evidence: PMID 22345606
   Note: model.S(1281,1885) curated (PR #222)

205. PI 4-P phosphatase (1-18:1, 2-16:1), ER membrane, EC 3.1.3.-
   H2O + 1-phosphatidyl-1D-myo-inositol 4-phosphate (1-18:1, 2-16:1) => 2 H+ + phosphate + 1-phosphatidyl-1D-myo-inositol (1-18:1, 2-16:1)  (endoplasmic reticulum membrane)
   Genes: SAC1 [YKL212W]
   Evidence: PMID 22345606
   Note: model.S(1281,1837) curated (PR #222)

206. PI 4,5-P2 phosphatase (1-16:0, 2-18:1), ER membrane, EC 3.1.3.36
   H2O + 1-phosphatidyl-1D-myo-inositol 4,5-bisphosphate (1-16:0, 2-18:1) => 2 H+ + phosphate + 1-phosphatidyl-1D-myo-inositol 4-phosphate (1-16:0, 2-18:1)  (endoplasmic reticulum membrane)
   Genes: INP54 [YOL065C]
   Evidence: PMID 22345606
   Note: model.S(1281,1886) curated (PR #222)

207. PI 4-P phosphatase (1-16:0, 2-18:1), ER membrane, EC 3.1.3.-
   H2O + 1-phosphatidyl-1D-myo-inositol 4-phosphate (1-16:0, 2-18:1) => 2 H+ + phosphate + 1-phosphatidyl-1D-myo-inositol (1-16:0, 2-18:1)  (endoplasmic reticulum membrane)
   Genes: SAC1 [YKL212W]
   Evidence: PMID 22345606
   Note: model.S(1281,1838) curated (PR #222)

208. PI 4,5-P2 phosphatase (1-16:1, 2-18:1), ER membrane, EC 3.1.3.36
   H2O + 1-phosphatidyl-1D-myo-inositol 4,5-bisphosphate (1-16:1, 2-18:1) => 2 H+ + phosphate + 1-phosphatidyl-1D-myo-inositol 4-phosphate (1-16:1, 2-18:1)  (endoplasmic reticulum membrane)
   Genes: INP54 [YOL065C]
   Evidence: PMID 22345606
   Note: model.S(1281,1887) curated (PR #222)

209. PI 4-P phosphatase (1-16:1, 2-18:1), ER membrane, EC 3.1.3.-
   H2O + 1-phosphatidyl-1D-myo-inositol 4-phosphate (1-16:1, 2-18:1) => 2 H+ + phosphate + 1-phosphatidyl-1D-myo-inositol (1-16:1, 2-18:1)  (endoplasmic reticulum membrane)
   Genes: SAC1 [YKL212W]
   Evidence: PMID 22345606
   Note: model.S(1281,1839) curated (PR #222)

210. PI 4,5-P2 phosphatase (1-18:0, 2-18:1), ER membrane, EC 3.1.3.36
   H2O + 1-phosphatidyl-1D-myo-inositol 4,5-bisphosphate (1-18:0, 2-18:1) => 2 H+ + phosphate + 1-phosphatidyl-1D-myo-inositol 4-phosphate (1-18:0, 2-18:1)  (endoplasmic reticulum membrane)
   Genes: INP54 [YOL065C]
   Evidence: PMID 22345606
   Note: model.S(1281,1888) curated (PR #222)

211. PI 4-P phosphatase (1-18:0, 2-18:1), ER membrane, EC 3.1.3.-
   H2O + 1-phosphatidyl-1D-myo-inositol 4-phosphate (1-18:0, 2-18:1) => 2 H+ + phosphate + 1-phosphatidyl-1D-myo-inositol (1-18:0, 2-18:1)  (endoplasmic reticulum membrane)
   Genes: SAC1 [YKL212W]
   Evidence: PMID 22345606
   Note: model.S(1281,1840) curated (PR #222)

212. PI 4,5-P2 phosphatase (1-18:1, 2-18:1), ER membrane, EC 3.1.3.36
   H2O + 1-phosphatidyl-1D-myo-inositol 4,5-bisphosphate (1-18:1, 2-18:1) => 2 H+ + phosphate + 1-phosphatidyl-1D-myo-inositol 4-phosphate (1-18:1, 2-18:1)  (endoplasmic reticulum membrane)
   Genes: INP54 [YOL065C]
   Evidence: PMID 22345606
   Note: model.S(1281,1889) curated (PR #222)

213. PI 4-P phosphatase (1-18:1, 2-18:1), ER membrane, EC 3.1.3.-
   H2O + 1-phosphatidyl-1D-myo-inositol 4-phosphate (1-18:1, 2-18:1) => 2 H+ + phosphate + 1-phosphatidyl-1D-myo-inositol (1-18:1, 2-18:1)  (endoplasmic reticulum membrane)
   Genes: SAC1 [YKL212W]
   Evidence: PMID 22345606
   Note: model.S(1281,1841) curated (PR #222)